Glycerophospholipid metabolism in an organism or community that the file does not name (part 1 of 2)
Subsystem of NT5003 (franciscozorrilla/melanie_screen_GEMs), a genome-scale metabolic model of an organism or community that the file does not name. It holds 202 reactions and 9 genes.
The model file names no subsystems; reactions are grouped by the subsystem or pathway that their identifiers have in BiGG, VMH, KEGG or MetaCyc, so a group may be only a fragment of its pathway.

- Dodecanoyl-ACP (n-C12:0ACP) + H+ + Phosphate => Acyl carrier protein + Dodecanoly-phosphate (n-C12:0) in the cytosol. Acyl-(acyl carrier protein):phosphate acyltransferase (C12:0), encoded by NZ_CP069563_1_2613.
- Dodecanoly-phosphate (n-C12:0) + Glycerol 3-phosphate => 1-dodecanoyl-sn-glycerol 3-phosphate + H+ + Phosphate in the cytosol. Acyl-phosphate:glycerol-3-phosphate acyltransferase (C12:0), no gene assigned.
- 1-dodecanoyl-sn-glycerol 3-phosphate + Dodecanoyl-ACP (n-C12:0ACP) => Acyl carrier protein + 1,2-didodecanoyl-sn-glycerol 3-phosphate in the cytosol. 1-tetradecanoyl-sn-glycerol 3-phosphate O-acyltransferase (n-C12:0) (EC 2.3.1.51), encoded by NZ_CP069563_1_4117.
- CTP + H+ + 1,2-didodecanoyl-sn-glycerol 3-phosphate => CDP-1,2-didodecanoylglycerol + Diphosphate in the cytosol. CDP-diacylglycerol synthetase (n-C12:0) (EC 2.7.7.41), encoded by NZ_CP069563_1_2134 or NZ_CP069563_1_3399.
- CDP-1,2-didodecanoylglycerol + Glycerol 3-phosphate => CMP + H+ + Phosphatidylglycerophosphate (didodecanoyl, n-C12:0) in the cytosol. Phosphatidylglycerol synthase (n-C12:0) (EC 2.7.8.5), no gene assigned.
- H2O + Phosphatidylglycerophosphate (didodecanoyl, n-C12:0) => Phosphatidylglycerol (didodecanoyl, n-C12:0) + Phosphate in the cytosol. Phosphatidylglycerol phosphate phosphatase (n-C14:0) (EC 3.1.3.27), no gene assigned.
- CDP-1,2-didodecanoylglycerol + L-Serine => CMP + H+ + Phosphatidylserine (didodecanoyl, n-C12:0) in the cytosol. Phosphatidylserine syntase (n-C12:0) (EC 2.7.8.8), encoded by NZ_CP069563_1_2196.
- H+ + Phosphatidylserine (didodecanoyl, n-C12:0) => CO2 + Phosphatidylethanolamine (didodecanoyl, n-C12:0) in the cytosol. Phosphatidylserine decarboxylase (n-C12:0) (EC 4.1.1.65), encoded by NZ_CP069563_1_2195.
- H2O + 1,2-didodecanoyl-sn-glycerol 3-phosphate => 1,2-Diacyl-sn-glycerol (didodecanoyl, n-C12:0) + Phosphate in the cytosol. Phosphatidate phosphatase (n-C12:0), no gene assigned.
- 1,2-Diacyl-sn-glycerol (didodecanoyl, n-C12:0) + ATP => ADP + H+ + 1,2-didodecanoyl-sn-glycerol 3-phosphate in the cytosol. Diacylglycerol kinase (n-C12:0), encoded by NZ_CP069563_1_544.
- Dodecanoly-phosphate (n-C12:0) + H2O => Dodecanoate (n-C12:0) + 2 H+ + Phosphate in the cytosol. Acylphosphatase (C12:0), no gene assigned.
- 2-Acyl-sn-glycero-3-phosphoglycerol (n-C12:0) + ATP + Dodecanoate (n-C12:0) => AMP + Phosphatidylglycerol (didodecanoyl, n-C12:0) + Diphosphate in the cytosol. 2-acyl-glycerophospho-glycerol acyltransferase (n-C12:0), no gene assigned.
- H+ + Myristoyl-ACP (n-C14:0ACP) + Phosphate => Acyl carrier protein + Tetradecanoyl-phosphate (n-C14:0) in the cytosol. Acyl-(acyl carrier protein):phosphate acyltransferase (C14:0), encoded by NZ_CP069563_1_2613.
- Glycerol 3-phosphate + Tetradecanoyl-phosphate (n-C14:0) => 1-tetradecanoyl-sn-glycerol 3-phosphate + H+ + Phosphate in the cytosol. Acyl-phosphate:glycerol-3-phosphate acyltransferase (C14:0), no gene assigned.
- 1-tetradecanoyl-sn-glycerol 3-phosphate + Myristoyl-ACP (n-C14:0ACP) => Acyl carrier protein + 1,2-ditetradecanoyl-sn-glycerol 3-phosphate in the cytosol. 1-tetradecanoyl-sn-glycerol 3-phosphate O-acyltransferase (n-C14:0) (EC 2.3.1.51), encoded by NZ_CP069563_1_4117.
- CTP + H+ + 1,2-ditetradecanoyl-sn-glycerol 3-phosphate => CDP-1,2-ditetradecanoylglycerol + Diphosphate in the cytosol. CDP-diacylglycerol synthetase (n-C14:0) (EC 2.7.7.41), encoded by NZ_CP069563_1_2134 or NZ_CP069563_1_3399.
- CDP-1,2-ditetradecanoylglycerol + Glycerol 3-phosphate => CMP + H+ + Phosphatidylglycerophosphate (ditetradecanoyl, n-C14:0) in the cytosol. Phosphatidylglycerol synthase (n-C14:0), no gene assigned.
- H2O + Phosphatidylglycerophosphate (ditetradecanoyl, n-C14:0) => Phosphatidylglycerol (ditetradecanoyl, n-C14:0) + Phosphate in the cytosol. Phosphatidylglycerol phosphate phosphatase (n-C14:0), no gene assigned.
- CDP-1,2-ditetradecanoylglycerol + L-Serine => CMP + H+ + Phosphatidylserine (ditetradecanoyl, n-C14:0) in the cytosol. Phosphatidylserine syntase (n-C14:0), encoded by NZ_CP069563_1_2196.
- H+ + Phosphatidylserine (ditetradecanoyl, n-C14:0) => CO2 + Phosphatidylethanolamine (ditetradecanoyl, n-C14:0) in the cytosol. Phosphatidylserine decarboxylase (n-C14:0), encoded by NZ_CP069563_1_2195.
- H2O + 1,2-ditetradecanoyl-sn-glycerol 3-phosphate => 1,2-Diacyl-sn-glycerol (ditetradecanoyl, n-C14:0) + Phosphate in the cytosol. Phosphatidate phosphatase (n-C14:0), no gene assigned.
- 1,2-Diacyl-sn-glycerol (ditetradecanoyl, n-C14:0) + ATP => ADP + H+ + 1,2-ditetradecanoyl-sn-glycerol 3-phosphate in the cytosol. Diacylglycerol kinase (n-C14:0), encoded by NZ_CP069563_1_544.
- H2O + Tetradecanoyl-phosphate (n-C14:0) => 2 H+ + Phosphate + Tetradecanoate (n-C14:0) in the cytosol. Acylphosphatase (C14:0), no gene assigned.
- 2-Acyl-sn-glycero-3-phosphoglycerol (n-C14:0) + ATP + Tetradecanoate (n-C14:0) => AMP + Phosphatidylglycerol (ditetradecanoyl, n-C14:0) + Diphosphate in the cytosol. 2-acyl-glycerophospho-glycerol acyltransferase (n-C14:0), no gene assigned.
- H+ + Phosphate + Cis-tetradec-7-enoyl-[acyl-carrier protein] (n-C14:1) => Acyl carrier protein + Tetradecanoyl-phosphate (n-C14:1) in the cytosol. Acyl-(acyl carrier protein):phosphate acyltransferase (C14:1), encoded by NZ_CP069563_1_2613.
- Glycerol 3-phosphate + Tetradecanoyl-phosphate (n-C14:1) => 1-tetradec-7-enoyl-sn-glycerol 3-phosphate + H+ + Phosphate in the cytosol. Acyl-phosphate:glycerol-3-phosphate acyltransferase (C14:1), no gene assigned.
- 1-tetradec-7-enoyl-sn-glycerol 3-phosphate + Cis-tetradec-7-enoyl-[acyl-carrier protein] (n-C14:1) => Acyl carrier protein + 1,2-ditetradec-7-enoyl-sn-glycerol 3-phosphate in the cytosol. 1-tetradec-7-enoyl-sn-glycerol 3-phosphate O-acyltransferase (n-C14:1) (EC 2.3.1.51), encoded by NZ_CP069563_1_4117.
- CTP + H+ + 1,2-ditetradec-7-enoyl-sn-glycerol 3-phosphate => CDP-1,2-ditetradec-7-enoylglycerol + Diphosphate in the cytosol. CDP-diacylglycerol synthetase (n-C14:1) (EC 2.7.7.41), encoded by NZ_CP069563_1_2134.
- CDP-1,2-ditetradec-7-enoylglycerol + Glycerol 3-phosphate => CMP + H+ + Phosphatidylglycerophosphate (ditetradec-7-enoyl, n-C14:1) in the cytosol. Phosphatidylglycerol synthase (n-C14:1), no gene assigned.
- H2O + Phosphatidylglycerophosphate (ditetradec-7-enoyl, n-C14:1) => Phosphatidylglycerol (ditetradec-7-enoyl, n-C14:1) + Phosphate in the cytosol. Phosphatidylglycerol phosphate phosphatase (n-C14:1), no gene assigned.
- CDP-1,2-ditetradec-7-enoylglycerol + L-Serine => CMP + H+ + Phosphatidylserine (ditetradec-7-enoyl, n-C14:1) in the cytosol. Phosphatidylserine syntase (n-C14:1), encoded by NZ_CP069563_1_2196.
- H+ + Phosphatidylserine (ditetradec-7-enoyl, n-C14:1) => CO2 + Phosphatidylethanolamine (ditetradec-7-enoyl, n-C14:1) in the cytosol. Phosphatidylserine decarboxylase (n-C14:1), encoded by NZ_CP069563_1_2195.
- H2O + 1,2-ditetradec-7-enoyl-sn-glycerol 3-phosphate => 1,2-Diacyl-sn-glycerol (ditetradec-7-enoyl, n-C14:1) + Phosphate in the cytosol. Phosphatidate phosphatase (n-C14:1), no gene assigned.
- 1,2-Diacyl-sn-glycerol (ditetradec-7-enoyl, n-C14:1) + ATP => ADP + H+ + 1,2-ditetradec-7-enoyl-sn-glycerol 3-phosphate in the cytosol. Diacylglycerol kinase (n-C14:1), encoded by NZ_CP069563_1_544.
- H2O + Tetradecanoyl-phosphate (n-C14:1) => 2 H+ + Phosphate + Tetradecenoate (n-C14:1) in the cytosol. Acylphosphatase (C14:1), no gene assigned.
- 2-Acyl-sn-glycero-3-phosphoglycerol (n-C14:1) + ATP + Tetradecenoate (n-C14:1) => AMP + Phosphatidylglycerol (ditetradec-7-enoyl, n-C14:1) + Diphosphate in the cytosol. 2-acyl-glycerophospho-glycerol acyltransferase (n-C14:1), no gene assigned.
- H+ + Palmitoyl-ACP (n-C16:0ACP) + Phosphate => Acyl carrier protein + Hexadecanoyl-phosphate (n-C16:0) in the cytosol. Acyl-(acyl carrier protein):phosphate acyltransferase (C16:0), encoded by NZ_CP069563_1_2613.
- Glycerol 3-phosphate + Hexadecanoyl-phosphate (n-C16:0) => 1-hexadecanoyl-sn-glycerol 3-phosphate + H+ + Phosphate in the cytosol. Acyl-phosphate:glycerol-3-phosphate acyltransferase (C16:0), no gene assigned.
- 1-hexadecanoyl-sn-glycerol 3-phosphate + Palmitoyl-ACP (n-C16:0ACP) => Acyl carrier protein + 1,2-dihexadecanoyl-sn-glycerol 3-phosphate in the cytosol. 1-hexadecanoyl-sn-glycerol 3-phosphate O-acyltransferase (n-C16:0) (EC 2.3.1.51), encoded by NZ_CP069563_1_4117.
- CTP + H+ + 1,2-dihexadecanoyl-sn-glycerol 3-phosphate => CDP-1,2-dihexadecanoylglycerol + Diphosphate in the cytosol. CDP-diacylglycerol synthetase (n-C16:0) (EC 2.7.7.41), encoded by NZ_CP069563_1_2134 or NZ_CP069563_1_3399.
- CDP-1,2-dihexadecanoylglycerol + Myo-Inositol => CMP + H+ + Phosphatidyl 1D myo inositol in the cytosol. CDPPT160, no gene assigned.
- CDP-1,2-dihexadecanoylglycerol + Glycerol 3-phosphate => CMP + H+ + Phosphatidylglycerophosphate (dihexadecanoyl, n-C16:0) in the cytosol. Phosphatidylglycerol synthase (n-C16:0) (EC 2.7.8.5), no gene assigned.
- H2O + Phosphatidylglycerophosphate (dihexadecanoyl, n-C16:0) => Phosphatidylglycerol (dihexadecanoyl, n-C16:0) + Phosphate in the cytosol. Phosphatidylglycerol phosphate phosphatase (n-C16:0) (EC 3.1.3.27), no gene assigned.
- CDP-1,2-dihexadecanoylglycerol + L-Serine => CMP + H+ + Phosphatidylserine (dihexadecanoyl, n-C16:0) in the cytosol. Phosphatidylserine syntase (n-C16:0) (EC 2.7.8.8), encoded by NZ_CP069563_1_2196.
- H+ + Phosphatidylserine (dihexadecanoyl, n-C16:0) => CO2 + Phosphatidylethanolamine (dihexadecanoyl, n-C16:0) in the cytosol. Phosphatidylserine decarboxylase (n-C16:0) (EC 4.1.1.65), encoded by NZ_CP069563_1_2195.
- H2O + 1,2-dihexadecanoyl-sn-glycerol 3-phosphate => 1,2-Diacyl-sn-glycerol (dihexadecanoyl, n-C16:0) + Phosphate in the cytosol. Phosphatidate phosphatase (n-C16:0) (EC 3.1.3.4), no gene assigned.
- 1,2-Diacyl-sn-glycerol (dihexadecanoyl, n-C16:0) + ATP => ADP + H+ + 1,2-dihexadecanoyl-sn-glycerol 3-phosphate in the cytosol. Diacylglycerol kinase (n-C16:0) (EC 2.7.1.107), encoded by NZ_CP069563_1_544.
- H2O + Hexadecanoyl-phosphate (n-C16:0) => 2 H+ + Hexadecanoate (n-C16:0) + Phosphate in the cytosol. Acylphosphatase (C16:0), no gene assigned.
- 2-Acyl-sn-glycero-3-phosphoglycerol (n-C16:0) + ATP + Hexadecanoate (n-C16:0) => AMP + Phosphatidylglycerol (dihexadecanoyl, n-C16:0) + Diphosphate in the cytosol. 2-acyl-glycerophospho-glycerol acyltransferase (n-C16:0), no gene assigned.
- H+ + Cis-hexadec-9-enoyl-[acyl-carrier protein] (n-C16:1) + Phosphate => Acyl carrier protein + Hexadecanoyl-phosphate (n-C16:1) in the cytosol. Acyl-(acyl carrier protein):phosphate acyltransferase (C16:1), encoded by NZ_CP069563_1_2613.
- Glycerol 3-phosphate + Hexadecanoyl-phosphate (n-C16:1) => 1-hexadec-9-enoyl-sn-glycerol 3-phosphate + H+ + Phosphate in the cytosol. Acyl-phosphate:glycerol-3-phosphate acyltransferase (C16:1), no gene assigned.
- 1-hexadec-9-enoyl-sn-glycerol 3-phosphate + Cis-hexadec-9-enoyl-[acyl-carrier protein] (n-C16:1) => Acyl carrier protein + 1,2-dihexadec-9-enoyl-sn-glycerol 3-phosphate in the cytosol. 1-hexadec-7-enoyl-sn-glycerol 3-phosphate O-acyltransferase (n-C16:1) (EC 2.3.1.51), encoded by NZ_CP069563_1_4117.
- CTP + H+ + 1,2-dihexadec-9-enoyl-sn-glycerol 3-phosphate => CDP-1,2-dihexadec-9-enoylglycerol + Diphosphate in the cytosol. CDP-diacylglycerol synthetase (n-C16:1) (EC 2.7.7.41), encoded by NZ_CP069563_1_2134 or NZ_CP069563_1_3399.
- CDP-1,2-dihexadec-9-enoylglycerol + Glycerol 3-phosphate => CMP + H+ + Phosphatidylglycerophosphate (dihexadec-9-enoyl, n-C16:1) in the cytosol. Phosphatidylglycerol synthase (n-C16:1) (EC 2.7.8.5), no gene assigned.
- H2O + Phosphatidylglycerophosphate (dihexadec-9-enoyl, n-C16:1) => Phosphatidylglycerol (dihexadec-9-enoyl, n-C16:1) + Phosphate in the cytosol. Phosphatidylglycerol phosphate phosphatase (n-C16:1) (EC 3.1.3.27), no gene assigned.
- CDP-1,2-dihexadec-9-enoylglycerol + L-Serine => CMP + H+ + Phosphatidylserine (dihexadec-9-enoyl, n-C16:1) in the cytosol. Phosphatidylserine syntase (n-C16:1) (EC 2.7.8.8), encoded by NZ_CP069563_1_2196.
- H+ + Phosphatidylserine (dihexadec-9-enoyl, n-C16:1) => CO2 + Phosphatidylethanolamine (dihexadec-9enoyl, n-C16:1) in the cytosol. Phosphatidylserine decarboxylase (n-C16:1) (EC 4.1.1.65), encoded by NZ_CP069563_1_2195.
- H2O + Hexadecanoyl-phosphate (n-C16:1) => 2 H+ + Hexadecenoate (n-C16:1) + Phosphate in the cytosol. Acylphosphatase (C16:1), no gene assigned.
- 2-Acyl-sn-glycero-3-phosphoglycerol (n-C16:1) + ATP + Hexadecenoate (n-C16:1) => AMP + Phosphatidylglycerol (dihexadec-9-enoyl, n-C16:1) + Diphosphate in the cytosol. 2-acyl-glycerophospho-glycerol acyltransferase (n-C16:1), no gene assigned.
- H+ + Octadecanoyl-ACP (n-C18:0ACP) + Phosphate => Acyl carrier protein + Octadecanoyl-phosphate (n-C18:0) in the cytosol. Acyl-(acyl carrier protein):phosphate acyltransferase (C18:0), encoded by NZ_CP069563_1_2613.
- Glycerol 3-phosphate + Octadecanoyl-phosphate (n-C18:0) => 1-octadecanoyl-sn-glycerol 3-phosphate + H+ + Phosphate in the cytosol. Acyl-phosphate:glycerol-3-phosphate acyltransferase (C18:0), no gene assigned.
- 1-octadecanoyl-sn-glycerol 3-phosphate + Octadecanoyl-ACP (n-C18:0ACP) => Acyl carrier protein + 1,2-dioctadecanoyl-sn-glycerol 3-phosphate in the cytosol. 1-octadecanoyl-sn-glycerol 3-phosphate O-acyltransferase (n-C18:0) (EC 2.3.1.51), encoded by NZ_CP069563_1_4117.
- CTP + H+ + 1,2-dioctadecanoyl-sn-glycerol 3-phosphate => CDP-1,2-dioctadecanoylglycerol + Diphosphate in the cytosol. CDP-diacylglycerol synthetase (n-C18:0) (EC 2.7.7.41), encoded by NZ_CP069563_1_2134 or NZ_CP069563_1_3399.
- CDP-1,2-dioctadecanoylglycerol + Glycerol 3-phosphate => CMP + H+ + Phosphatidylglycerophosphate (dioctadecanoyl, n-C18:0) in the cytosol. Phosphatidylglycerol synthase (n-C18:0) (EC 2.7.8.5), no gene assigned.
- H2O + Phosphatidylglycerophosphate (dioctadecanoyl, n-C18:0) => Phosphatidylglycerol (dioctadecanoyl, n-C18:0) + Phosphate in the cytosol. Phosphatidylglycerol phosphate phosphatase (n-C18:0) (EC 3.1.3.27), no gene assigned.
- CDP-1,2-dioctadecanoylglycerol + L-Serine => CMP + H+ + Phosphatidylserine (dioctadecanoyl, n-C18:0) in the cytosol. Phosphatidylserine syntase (n-C18:0) (EC 2.7.8.8), encoded by NZ_CP069563_1_2196.
- H+ + Phosphatidylserine (dioctadecanoyl, n-C18:0) => CO2 + Phosphatidylethanolamine (dioctadecanoyl, n-C18:0) in the cytosol. Phosphatidylserine decarboxylase (n-C18:0) (EC 4.1.1.65), encoded by NZ_CP069563_1_2195.
- H2O + 1,2-dioctadecanoyl-sn-glycerol 3-phosphate => 1,2-Diacyl-sn-glycerol (dioctadecanoyl, n-C18:0) + Phosphate in the cytosol. Phosphatidate phosphatase (n-C18:0), no gene assigned.
- 1,2-Diacyl-sn-glycerol (dioctadecanoyl, n-C18:0) + ATP => ADP + H+ + 1,2-dioctadecanoyl-sn-glycerol 3-phosphate in the cytosol. Diacylglycerol kinase (n-C18:0), encoded by NZ_CP069563_1_544.
- H2O + Octadecanoyl-phosphate (n-C18:0) => 2 H+ + Octadecanoate (n-C18:0) + Phosphate in the cytosol. Acylphosphatase (C18:0), no gene assigned.
- 2-Acyl-sn-glycero-3-phosphoglycerol (n-C18:0) + ATP + Octadecanoate (n-C18:0) => AMP + Phosphatidylglycerol (dioctadecanoyl, n-C18:0) + Diphosphate in the cytosol. 2-acyl-glycerophospho-glycerol acyltransferase (n-C18:0), no gene assigned.
- H+ + Cis-octadec-11-enoyl-[acyl-carrier protein] (n-C18:1) + Phosphate => Acyl carrier protein + Octadecanoyl-phosphate (n-C18:1) in the cytosol. Acyl-(acyl carrier protein):phosphate acyltransferase (C18:1), encoded by NZ_CP069563_1_2613.
- Glycerol 3-phosphate + Octadecanoyl-phosphate (n-C18:1) => 1-octadec-11-enoyl-sn-glycerol 3-phosphate + H+ + Phosphate in the cytosol. Acyl-phosphate:glycerol-3-phosphate acyltransferase (C18:1), no gene assigned.
- 1-octadec-11-enoyl-sn-glycerol 3-phosphate + Cis-octadec-11-enoyl-[acyl-carrier protein] (n-C18:1) => Acyl carrier protein + 1,2-dioctadec-11-enoyl-sn-glycerol 3-phosphate in the cytosol. 1-octadec-7-enoyl-sn-glycerol 3-phosphate O-acyltransferase (n-C18:1) (EC 2.3.1.51), encoded by NZ_CP069563_1_4117.
- CTP + H+ + 1,2-dioctadec-11-enoyl-sn-glycerol 3-phosphate => CDP-1,2-dioctadec-11-enoylglycerol + Diphosphate in the cytosol. CDP-diacylglycerol synthetase (n-C18:1) (EC 2.7.7.41), encoded by NZ_CP069563_1_2134 or NZ_CP069563_1_3399.
- CDP-1,2-dioctadec-11-enoylglycerol + Glycerol 3-phosphate => CMP + H+ + Phosphatidylglycerophosphate (dioctadec-11-enoyl, n-C18:1) in the cytosol. Phosphatidylglycerol synthase (n-C18:1) (EC 2.7.8.5), no gene assigned.
- H2O + Phosphatidylglycerophosphate (dioctadec-11-enoyl, n-C18:1) => Phosphatidylglycerol (dioctadec-11-enoyl, n-C18:1) + Phosphate in the cytosol. Phosphatidylglycerol phosphate phosphatase (n-C18:1) (EC 3.1.3.27), no gene assigned.
- CDP-1,2-dioctadec-11-enoylglycerol + L-Serine => CMP + H+ + Phosphatidylserine (dioctadec-11-enoyl, n-C18:1) in the cytosol. Phosphatidylserine syntase (n-C18:1) (EC 2.7.8.8), encoded by NZ_CP069563_1_2196.
- H+ + Phosphatidylserine (dioctadec-11-enoyl, n-C18:1) => CO2 + Phosphatidylethanolamine (dioctadec-11-enoyl, n-C18:1) in the cytosol. Phosphatidylserine decarboxylase (n-C18:1) (EC 4.1.1.65), encoded by NZ_CP069563_1_2195.
- H2O + 1,2-dioctadec-11-enoyl-sn-glycerol 3-phosphate => 1,2-Diacyl-sn-glycerol (dioctadec-11-enoyl, n-C18:1) + Phosphate in the cytosol. Phosphatidate phosphatase (n-C18:1), no gene assigned.
- 1,2-Diacyl-sn-glycerol (dioctadec-11-enoyl, n-C18:1) + ATP => ADP + H+ + 1,2-dioctadec-11-enoyl-sn-glycerol 3-phosphate in the cytosol. Diacylglycerol kinase (n-C18:1), encoded by NZ_CP069563_1_544.
- H2O + Octadecanoyl-phosphate (n-C18:1) => 2 H+ + Octadecenoate (n-C18:1) + Phosphate in the cytosol. Acylphosphatase (C18:1), no gene assigned.
- 2-Acyl-sn-glycero-3-phosphoglycerol (n-C18:1) + ATP + Octadecenoate (n-C18:1) => AMP + Phosphatidylglycerol (dioctadec-11-enoyl, n-C18:1) + Diphosphate in the cytosol. 2-acyl-glycerophospho-glycerol acyltransferase (n-C18:1), no gene assigned.
- Acetol + H+ + NADH => (R)-Propane-1,2-diol + NAD+ in the cytosol. Aldose reductase (acetol), no gene assigned.
- 1,2-Diacyl-sn-glycerol (dihexadec-9-enoyl, n-C16:1) + ATP => ADP + H+ + 1,2-dihexadec-9-enoyl-sn-glycerol 3-phosphate in the cytosol. Diacylglycerol kinase (n-C16:1), encoded by NZ_CP069563_1_544.
- Glycerophosphoserine + H2O => Glycerol 3-phosphate + H+ + L-Serine in the cytosol. Glycerophosphodiester phosphodiesterase (Glycerophosphoserine) (EC 3.1.4.46), encoded by NZ_CP069563_1_2916.
- Dodecanoyl-ACP (n-C12:0ACP) + Glycerol 3-phosphate => 1-dodecanoyl-sn-glycerol 3-phosphate + Acyl carrier protein in the cytosol. Glycerol-3-phosphate acyltransferase (C12:0) (EC 2.3.1.15), encoded by NZ_CP069563_1_2613.
- Glycerol 3-phosphate + Myristoyl-ACP (n-C14:0ACP) => 1-tetradecanoyl-sn-glycerol 3-phosphate + Acyl carrier protein in the cytosol. Glycerol-3-phosphate acyltransferase (C14:0) (EC 2.3.1.15), encoded by NZ_CP069563_1_2613.
- Glycerol 3-phosphate + Cis-tetradec-7-enoyl-[acyl-carrier protein] (n-C14:1) => 1-tetradec-7-enoyl-sn-glycerol 3-phosphate + Acyl carrier protein in the cytosol. Glycerol-3-phosphate acyltransferase (C14:1) (EC 2.3.1.15), encoded by NZ_CP069563_1_2613.
- Glycerol 3-phosphate + Palmitoyl-ACP (n-C16:0ACP) => 1-hexadecanoyl-sn-glycerol 3-phosphate + Acyl carrier protein in the cytosol. Glycerol-3-phosphate acyltransferase (C16:0) (EC 2.3.1.15), encoded by NZ_CP069563_1_2613.
- Glycerol 3-phosphate + Cis-hexadec-9-enoyl-[acyl-carrier protein] (n-C16:1) => 1-hexadec-9-enoyl-sn-glycerol 3-phosphate + Acyl carrier protein in the cytosol. Glycerol-3-phosphate acyltransferase (C16:1) (EC 2.3.1.15), encoded by NZ_CP069563_1_2613.
- Glycerol 3-phosphate + Octadecanoyl-ACP (n-C18:0ACP) => 1-octadecanoyl-sn-glycerol 3-phosphate + Acyl carrier protein in the cytosol. Glycerol-3-phosphate acyltransferase (C18:0) (EC 2.3.1.15), encoded by NZ_CP069563_1_2613.
- Glycerol 3-phosphate + Cis-octadec-11-enoyl-[acyl-carrier protein] (n-C18:1) => 1-octadec-11-enoyl-sn-glycerol 3-phosphate + Acyl carrier protein in the cytosol. Glycerol-3-phosphate acyltransferase (C18:1) (EC 2.3.1.15), encoded by NZ_CP069563_1_2613.
- Glycerol 3-phosphate + NAD+ <=> Dihydroxyacetone phosphate + H+ + NADH in the cytosol. Glycerol-3-phosphate dehydrogenase (NAD) (EC 1.1.1.94), encoded by NZ_CP069563_1_3464.
- 2-dodecanoyl-sn-glycerol 3-phosphate + H2O => Dodecanoate (n-C12:0) + Glycerol 3-phosphate + 2 H+ in the cytosol. Lysophospholipase L2 (2-acylglycerophosphotidate, n-C12:0) (EC 3.1.1.5), no gene assigned.
- 2-tetradecanoyl-sn-glycerol 3-phosphate + H2O => Glycerol 3-phosphate + 2 H+ + Tetradecanoate (n-C14:0) in the cytosol. Lysophospholipase L2 (2-acylglycerophosphotidate, n-C14:0) (EC 3.1.1.5), no gene assigned.
- 2-hexadecanoyl-sn-glycerol 3-phosphate + H2O => Glycerol 3-phosphate + 2 H+ + Hexadecanoate (n-C16:0) in the cytosol. Lysophospholipase L2 (2-acylglycerophosphotidate, n-C16:0) (EC 3.1.1.5), no gene assigned.
- 2-hexadec-9-enoyl-sn-glycerol 3-phosphate + H2O => Glycerol 3-phosphate + 2 H+ + Hexadecenoate (n-C16:1) in the cytosol. Lysophospholipase L2 (2-acylglycerophosphotidate, n-C16:1), no gene assigned.
- 2-octadec-11-enoyl-sn-glycerol 3-phosphate + H2O => Glycerol 3-phosphate + 2 H+ + Octadecenoate (n-C18:1) in the cytosol. Lysophospholipase L2 (2-acylglycerophosphotidate, n-C18:1), no gene assigned.
- 2-Acyl-sn-glycero-3-phosphoethanolamine (n-C12:0) + H2O => Dodecanoate (n-C12:0) + Sn-Glycero-3-phosphoethanolamine + H+ in the cytosol. Lysophospholipase L2 (2-acylglycerophosphoethanolamine, n-C12:0), no gene assigned.
- Sn-Glycero-3-phosphoethanolamine + H2O => Ethanolamine + Glycerol 3-phosphate + H+ in the cytosol. Glycerophosphodiester phosphodiesterase (Glycerophosphoethanolamine) (EC 3.1.4.46), encoded by NZ_CP069563_1_2916.
- 2-Acyl-sn-glycero-3-phosphoethanolamine (n-C14:0) + H2O => Sn-Glycero-3-phosphoethanolamine + H+ + Tetradecanoate (n-C14:0) in the cytosol. Lysophospholipase L2 (2-acylglycerophosphoethanolamine, n-C14:0), no gene assigned.
- 2-Acyl-sn-glycero-3-phosphoethanolamine (n-C14:1) + H2O => Sn-Glycero-3-phosphoethanolamine + H+ + Tetradecenoate (n-C14:1) in the cytosol. Lysophospholipase L2 (2-acylglycerophosphoethanolamine, n-C14:1), no gene assigned.
- 2-Acyl-sn-glycero-3-phosphoethanolamine (n-C16:0) + H2O => Sn-Glycero-3-phosphoethanolamine + H+ + Hexadecanoate (n-C16:0) in the cytosol. Lysophospholipase L2 (2-acylglycerophosphoethanolamine, n-C16:0) (EC 3.1.1.5), no gene assigned.